biotin biosynthesis I in an organism or community that the file does not name
Subsystem of bin31.mdl (vicru93/Community-scale-metabolic-modelling-in-AD), a genome-scale metabolic model of an organism or community that the file does not name. It holds 5 reactions and 8 genes.
The model file names no subsystems; reactions are grouped by the subsystem or pathway that their identifiers have in BiGG, VMH, KEGG or MetaCyc, so a group may be only a fragment of its pathway.

1. 3-oxo-glutaryl-[acp] methyl ester synthase (rxn47768_c0)
   Malonyl-acyl-carrierprotein- + Malonyl-acp-methyl-ester ⇌ CO2 + ACP + 3-Ketoglutaryl-ACP-methyl-ester  (cytosol)
   Genes: bin31_SPAdes_re-assembly_contigs.fa_assembly.RAST.CDS.95_mRNA and bin31_SPAdes_re-assembly_contigs.fa_assembly.RAST.CDS.1902_mRNA and bin31_SPAdes_re-assembly_contigs.fa_assembly.RAST.CDS.1902 and bin31_SPAdes_re-assembly_contigs.fa_assembly.RAST.CDS.95

2. 3-oxo-glutaryl-[acp] methyl ester reductase (rxn21857_c0), EC 1.1.1.100
   NADPH + H+ + 3-Ketoglutaryl-ACP-methyl-ester ⇌ NADP + 3-Hydroxyglutaryl-ACP-methyl-ester  (cytosol)
   Genes: bin31_SPAdes_re-assembly_contigs.fa_assembly.RAST.CDS.61

3. RXN-11477 (rxn21858_c0), EC 4.2.1.59
   3-Hydroxyglutaryl-ACP-methyl-ester → H2O + Enoylglutaryl-ACP-methyl-esters  (cytosol)
   Genes: bin31_SPAdes_re-assembly_contigs.fa_assembly.RAST.CDS.812

4. 3-oxo-pimeloyl-[acp] methyl ester reductase (rxn21861_c0), EC 1.1.1.100
   NADPH + H+ + 3-Ketopimeloyl-ACP-methyl-esters ⇌ NADP + 3-hydroxypimeloyl-ACP-methyl-esters  (cytosol)
   Genes: (bin31_SPAdes_re-assembly_contigs.fa_assembly.RAST.CDS.1581_mRNA and bin31_SPAdes_re-assembly_contigs.fa_assembly.RAST.CDS.1581) or bin31_SPAdes_re-assembly_contigs.fa_assembly.RAST.CDS.61

5. RXN-11481 (rxn21862_c0), EC 4.2.1.59
   3-hydroxypimeloyl-ACP-methyl-esters → H2O + Enoylpimeloyl-ACP-methyl-esters  (cytosol)
   Genes: bin31_SPAdes_re-assembly_contigs.fa_assembly.RAST.CDS.812